A KEGG organism pathway
Organism: Listeria monocytogenes SLCC2378 (serotype 4e) (Prokaryotes > Bacteria > Bacilli > Listeria)
Derived from the reference map by orthology, which does not show that the pathway is active here.

## Reaction sequence 1 (genes listed for only part of it)
1) Malonyl-[acyl-carrier protein] => Malonyl-[acp] methyl ester. Reaction R09543. No gene is listed for this step.
2) Malonyl-[acp] methyl ester => 3-Ketoglutaryl-[acp] methyl ester. Malonyl-[acp] methyl ester + Malonyl-[acyl-carrier protein] <=> 3-Ketoglutaryl-[acp] methyl ester + CO2 + Acyl-carrier protein (R10115, EC 2.3.1.179). Catalysed by 3-oxoacyl-[acyl-carrier-protein] synthase II: fabF (LMOSLCC2378_2232).
3) 3-Ketoglutaryl-[acp] methyl ester => 3-Hydroxyglutaryl-[acp] methyl ester. 3-Ketoglutaryl-[acp] methyl ester + NADPH + H+ <=> 3-Hydroxyglutaryl-[acp] methyl ester + NADP+ (R10116, EC 1.1.1.100). Catalysed by 3-oxoacyl-[acyl-carrier protein] reductase: LMOSLCC2378_1410, fabG (LMOSLCC2378_1830), LMOSLCC2378_2833.
4) 3-Hydroxyglutaryl-[acp] methyl ester => Enoylglutaryl-[acp] methyl ester. 3-Hydroxyglutaryl-[acp] methyl ester <=> Enoylglutaryl-[acp] methyl ester + H2O (R10117, EC 4.2.1.59). Catalysed by 3-hydroxyacyl-[acyl-carrier-protein] dehydratase: fabZ (LMOSLCC2378_2528).
5) Enoylglutaryl-[acp] methyl ester => Glutaryl-[acp] methyl ester. Enoylglutaryl-[acp] methyl ester + NADPH + H+ <=> Glutaryl-[acp] methyl ester + NADP+ (R10118, EC 1.3.1.10). Catalysed by enoyl-[acyl-carrier protein] reductase I: fabI (LMOSLCC2378_0987).
6) Glutaryl-[acp] methyl ester => 3-Ketopimeloyl-[acp] methyl ester. Glutaryl-[acp] methyl ester + Malonyl-[acyl-carrier protein] <=> 3-Ketopimeloyl-[acp] methyl ester + CO2 + Acyl-carrier protein (R10119, EC 2.3.1.179). Catalysed by 3-oxoacyl-[acyl-carrier-protein] synthase II: fabF.
7) 3-Ketopimeloyl-[acp] methyl ester => 3-Hydroxypimeloyl-[acp] methyl ester. 3-Ketopimeloyl-[acp] methyl ester + NADPH + H+ <=> 3-Hydroxypimeloyl-[acp] methyl ester + NADP+ (R10120, EC 1.1.1.100). Catalysed by 3-oxoacyl-[acyl-carrier protein] reductase: LMOSLCC2378_1410, fabG, LMOSLCC2378_2833.
8) 3-Hydroxypimeloyl-[acp] methyl ester => Enoylpimeloyl-[acp] methyl ester. 3-Hydroxypimeloyl-[acp] methyl ester <=> Enoylpimeloyl-[acp] methyl ester + H2O (R10121, EC 4.2.1.59). Catalysed by 3-hydroxyacyl-[acyl-carrier-protein] dehydratase: fabZ.
9) Enoylpimeloyl-[acp] methyl ester => Pimeloyl-[acyl-carrier protein] methyl ester. Enoylpimeloyl-[acp] methyl ester + NADPH + H+ <=> Pimeloyl-[acyl-carrier protein] methyl ester + NADP+ (R10122, EC 1.3.1.10). Catalysed by enoyl-[acyl-carrier protein] reductase I: fabI.
10) Pimeloyl-[acyl-carrier protein] methyl ester => Pimeloyl-[acyl-carrier protein]. Reaction R09725. No gene is listed for this step.

## Further reactions
* Biotin => Biotinyl-5'-AMP. ATP + Biotin <=> Diphosphate + Biotinyl-5'-AMP (R01074, EC 6.3.4.15). Catalysed by BirA family transcriptional regulator, biotin operon repressor / biotin---[acetyl-CoA-carboxylase] ligase: birA (LMOSLCC2378_1927).
* Biotinyl-5'-AMP => Holo-[carboxylase]. Biotinyl-5'-AMP + Apo-[carboxylase] <=> AMP + Holo-[carboxylase] (R05145, EC 6.3.4.15). Catalysed by BirA family transcriptional regulator, biotin operon repressor / biotin---[acetyl-CoA-carboxylase] ligase: birA.

This pathway is Biotin metabolism - Listeria monocytogenes SLCC2378 (serotype 4e).
KEGG pathway lmoo00780
Class: Metabolism > Metabolism of cofactors and vitamins
